One subsystem of AGORA2 Lactobacillus reuteri I5007, a genome-scale metabolic model of Lactobacillus reuteri I5007, version 2.01: 172 reactions and 53 genes (part 2 of 2).
Reactions are grouped by the subsystem they have in other AGORA2 strains.

reaction | equation | compartment | EC | gene rule | PMID
isopentadecanoyl-glycerol-3-phosphate O-acyltransferase | Glycerol 3-phosphate + H+ + fa3coa,Iso-C15:0 CoA Isopentadecanoyl-CoA => 1-isopentadecanoyl-sn-glycerol 3-phosphate (13-methyl-tetradecanoyl, iso-C15) + CoA | cytoplasm | 2.3.1.15 | WP_003666074.1 or (LRI_RS05585 and LRI_RS04010) | -
isopentadecanoyl-1-acylglycerol-3-phosphate O-acyltransferase | 1-isopentadecanoyl-sn-glycerol 3-phosphate (13-methyl-tetradecanoyl, iso-C15) + fa3coa,Iso-C15:0 CoA Isopentadecanoyl-CoA => CoA + H+ + 1,2-diisopentadecanoyl-sn-glycerol 3-phosphate (13-methyl-tetradecanoyl, iso-C15) | cytoplasm | 2.3.1.51 | LRI_RS06065 | -
isopentadecanoyl-phosphatidate cytidylyltransferase | CTP + H+ + 1,2-diisopentadecanoyl-sn-glycerol 3-phosphate (13-methyl-tetradecanoyl, iso-C15) => CDP-1,2-diisopentadecanoylglycerol (13-methyl-tetradecanoyl, iso-C15) + Diphosphate | cytoplasm | 2.7.7.41 | LRI_RS06020 or WP_016496933.1 | -
isopentadecanoyl-CDPdiacylglycerolsn-glycerol-3-phosphate 3-phosphatidyltransferase | CDP-1,2-diisopentadecanoylglycerol (13-methyl-tetradecanoyl, iso-C15) + Glycerol 3-phosphate => CMP + H+ + Phosphatidylglycerophosphate (13-methyltetradecanoyl, iso-C15) | cytoplasm | 2.7.8.5 | LRI_RS07025 or WP_016496992.1 | -
isopentadecanoyl-Phosphatidylglycerophosphate phosphohydrolase | H2O + Phosphatidylglycerophosphate (13-methyltetradecanoyl, iso-C15) => Phosphatidylglycerol (13-methyltetradecanoyl, iso-C15) + phosphate | cytoplasm | 3.1.3.27 | WP_011953352.1 or LRI_RS09010 | -
isohexadecanoyl-glycerol-3-phosphate O-acyltransferase | Glycerol 3-phosphate + H+ + fa6coa,Iso-C16:0 CoA Isohexadecanoyl-CoA => 1-isohexadecanoyl-sn-glycerol 3-phosphate (14-methyl-pentadecanoyl, iso-C16) + CoA | cytoplasm | 2.3.1.15 | WP_003666074.1 or (LRI_RS05585 and LRI_RS04010) | -
isohexadecanoyl-1-acylglycerol-3-phosphate O-acyltransferase | 1-isohexadecanoyl-sn-glycerol 3-phosphate (14-methyl-pentadecanoyl, iso-C16) + fa6coa,Iso-C16:0 CoA Isohexadecanoyl-CoA => CoA + H+ + 1,2-diisohexadecanoyl-sn-glycerol 3-phosphate (14-methyl-pentadecanoyl, iso-C16) | cytoplasm | 2.3.1.51 | LRI_RS06065 | -
isohexadecanoyl-phosphatidate cytidylyltransferase | CTP + H+ + 1,2-diisohexadecanoyl-sn-glycerol 3-phosphate (14-methyl-pentadecanoyl, iso-C16) => CDP-1,2-diisohexadecanoylglycerol (14-methyl-pentadecanoyl, iso-C16) + Diphosphate | cytoplasm | 2.7.7.41 | LRI_RS06020 or WP_016496933.1 | -
isohexadecanoyl-CDPdiacylglycerolsn-glycerol-3-phosphate 3-phosphatidyltransferase | CDP-1,2-diisohexadecanoylglycerol (14-methyl-pentadecanoyl, iso-C16) + Glycerol 3-phosphate => CMP + H+ + Phosphatidylglycerophosphate (14-methylpentadecanoyl, iso-C16) | cytoplasm | 2.7.8.5 | WP_016496992.1 or LRI_RS07025 | -
isohexadecanoyl-Phosphatidylglycerophosphate phosphohydrolase | H2O + Phosphatidylglycerophosphate (14-methylpentadecanoyl, iso-C16) => Phosphatidylglycerol (14-methylpentadecanoyl, iso-C16) + phosphate | cytoplasm | 3.1.3.27 | WP_011953352.1 or LRI_RS09010 | -
isoheptadecanoyl-glycerol-3-phosphate O-acyltransferase | Glycerol 3-phosphate + fa11coa, Iso-C17:0 CoA Isoheptadecanoyl-CoA => 1-isoheptadecanoyl-sn-glycerol 3-phosphate (15-methyl-hexadecanoyl, iso-C17) + CoA | cytoplasm | 2.3.1.15 | WP_003666074.1 or (LRI_RS05585 and LRI_RS04010) | -
isoheptadecanoyl-1-acylglycerol-3-phosphate O-acyltransferase | 1-isoheptadecanoyl-sn-glycerol 3-phosphate (15-methyl-hexadecanoyl, iso-C17) + fa11coa, Iso-C17:0 CoA Isoheptadecanoyl-CoA => CoA + 1,2-diisoheptadecanoyl-sn-glycerol 3-phosphate (15-methyl-hexadecanoyl, iso-C17) | cytoplasm | 2.3.1.51 | LRI_RS06065 | -
isoheptadecanoyl-phosphatidate cytidylyltransferase | CTP + H+ + 1,2-diisoheptadecanoyl-sn-glycerol 3-phosphate (15-methyl-hexadecanoyl, iso-C17) => CDP-1,2-diisoheptadecanoylglycerol (15-methyl-hexadecanoyl, iso-C17) + Diphosphate | cytoplasm | 2.7.7.41 | WP_016496933.1 or LRI_RS06020 | -
isoheptadecanoyl-CDPdiacylglycerolsn-glycerol-3-phosphate 3-phosphatidyltransferase | CDP-1,2-diisoheptadecanoylglycerol (15-methyl-hexadecanoyl, iso-C17) + Glycerol 3-phosphate => CMP + H+ + Phosphatidylglycerophosphate (15-methyl-hexadecanoyl, iso-C17) | cytoplasm | 2.7.8.5 | LRI_RS07025 or WP_016496992.1 | -
isoheptadecanoyl-Phosphatidylglycerophosphate phosphohydrolase | H2O + Phosphatidylglycerophosphate (15-methyl-hexadecanoyl, iso-C17) => Phosphatidylglycerol (15-methyl-hexadecanoyl, iso-C17) + phosphate | cytoplasm | 3.1.3.27 | WP_011953352.1 or LRI_RS09010 | -
isoheptadecanoyl-CDPdiacylglycerol-serine O-phosphatidyltransferase | CDP-1,2-diisoheptadecanoylglycerol (15-methyl-hexadecanoyl, iso-C17) + L-serine => CMP + H+ + Phosphatidylserine (15-methyl-hexadecanoyl, iso-C17) | cytoplasm | 2.7.8.8 | - | -
isoheptadecanoyl-phosphatidylserine decarboxylase | H+ + Phosphatidylserine (15-methyl-hexadecanoyl, iso-C17) => CO2 + Phosphatidylethanolamine (15-methyl-hexadecanoyl, iso-C17) | cytoplasm | 4.1.1.65 | - | -
glycerol-3-phosphate cytidylyltransferase | CTP + Glycerol 3-phosphate + H+ => CDPglycerol + Diphosphate | cytoplasm | 2.7.7.39 | - | -
Glycerol-3-Phosphate Dehydrogenase (NAD) | Glycerol 3-phosphate + NAD+ <=> Dihydroxyacetone phosphate + H+ + NADH | cytoplasm | 1.1.1.94 | LRI_RS07900 or LRI_RS07900 | -
Alkaline Phosphatase | Dihydroxyacetone phosphate + H2O => glycerone + phosphate | cytoplasm | 3.1.3.1 | LRI_RS01290 or WP_003675218.1 | -
Acyl-CoA:glycerone-phosphate O-acyltransferase | Acyl coenzyme A + Dihydroxyacetone phosphate <=> 1-acylglycerone 3-phosphate(2-) + CoA + H+ | cytoplasm | - | LRI_RS01200 or WP_016496467.1 | -
glycerol-3-phosphate dehydrogenase (NADP) | Glycerol 3-phosphate + NADP+ => Dihydroxyacetone phosphate + H+ + NADPH | cytoplasm | 1.1.1.94 | LRI_RS07900 or LRI_RS07900 | -
Glycerophosphodiester glycerophosphohydrolase | Glycerophosphodiester + H2O <=> Glycerol 3-phosphate + H+ + alcohol | cytoplasm | - | WP_003675480.1 | -
apolipoprotein N acyl transferase | Acetyl-CoA + H2O + 2,3,4,5-Tetrahydrodipicolinate <=> N Acetyl L 2 amino 6 oxopimelate + CoA | cytoplasm | 2.3.1.- | 1340495.3.1165.peg or 1340495.3.1291.peg or 1340495.3.769.peg | -
CTP:D-fructose-6-phosphate 1-phosphotransferase | CTP + D-Fructose 6-phosphate <=> CDP + D-Fructose 1,6-bisphosphate + H+ | cytoplasm | - | LRI_RS02280 or LRI_RS03350 | -
diacylglycerol kinase (n-C12:0) | 1,2-Diacyl-sn-glycerol (didodecanoyl, n-C12:0) + ATP => ADP + H+ + 1,2-didodecanoyl-sn-glycerol 3-phosphate | cytoplasm | 2.7.1.107 | WP_003674381.1 or WP_003674233.1 or WP_016496917.1 or WP_041821823.1 or LRI_RS05800 | -
diacylglycerol kinase (n-C14:0) | 1,2-Diacyl-sn-glycerol (ditetradecanoyl, n-C14:0) + ATP => ADP + H+ + 1,2-ditetradecanoyl-sn-glycerol 3-phosphate | cytoplasm | 2.7.1.107 | LRI_RS05800 or WP_003674233.1 or WP_003674381.1 or WP_041821823.1 or WP_016496917.1 | -
diacylglycerol kinase (n-C14:1) | 1,2-Diacyl-sn-glycerol (ditetradec-7-enoyl, n-C14:1) + ATP => ADP + H+ + 1,2-ditetradec-7-enoyl-sn-glycerol 3-phosphate | cytoplasm | 2.7.1.107 | LRI_RS05800 or WP_003674233.1 or WP_003674381.1 or WP_041821823.1 or WP_016496917.1 | -
diacylglycerol kinase (n-C16:0) | 1,2-Diacyl-sn-glycerol (dihexadecanoyl, n-C16:0) + ATP => ADP + H+ + 1,2-dihexadecanoyl-sn-glycerol 3-phosphate | cytoplasm | 2.7.1.107 | WP_041821823.1 or WP_016496917.1 or WP_003674381.1 or WP_003674233.1 or LRI_RS05800 | -
diacylglycerol kinase (n-C16:1) | 1,2-Diacyl-sn-glycerol (dihexadec-9-enoyl, n-C16:1) + ATP => ADP + H+ + 1,2-dihexadec-9-enoyl-sn-glycerol 3-phosphate | cytoplasm | 2.7.1.107 | WP_003674381.1 or WP_003674233.1 or WP_016496917.1 or WP_041821823.1 or LRI_RS05800 | -
diacylglycerol kinase (n-C18:0) | 1,2-Diacyl-sn-glycerol (dioctadecanoyl, n-C18:0) + ATP => ADP + H+ + 1,2-dioctadecanoyl-sn-glycerol 3-phosphate | cytoplasm | 2.7.1.107 | LRI_RS05800 or WP_003674381.1 or WP_003674233.1 or WP_016496917.1 or WP_041821823.1 | -
diacylglycerol kinase (n-C18:1) | 1,2-Diacyl-sn-glycerol (dioctadec-11-enoyl, n-C18:1) + ATP => ADP + H+ + 1,2-dioctadec-11-enoyl-sn-glycerol 3-phosphate | cytoplasm | 2.7.1.107 | LRI_RS05800 or WP_003674233.1 or WP_003674381.1 or WP_041821823.1 or WP_016496917.1 | -
Ethanolamine-Phosphate Cytidylyltransferase | (2-Aminoethyl)phosphonate + CTP + H+ => CMP-2-aminoethylphosphonate + Diphosphate | cytoplasm | 2.7.7.14 | LRI_RS03630 | -
Glycerol 1,2-cyclic phosphate 2-glycerophosphohydrolase | Glycerol 1,2-cyclic phosphate + H2O <=> DL-Glyceryl 1-phosphate | cytoplasm | - | WP_003675480.1 | -
Glycerophosphodiester Phosphodiesterase (Glycerophosphocholine) | sn-Glycero-3-phosphocholine + H2O => Choline + Glycerol 3-phosphate + H+ | cytoplasm | 3.1.4.2, 3.1.4.46 | LRI_RS00365 or WP_003675480.1 | -
Choline dehydrogenase (NADP) | Choline + NADP+ <=> betaine aldehyde + H+ + NADPH | cytoplasm | - | WP_003675082.1 or LRI_RS10140 or LRI_RS08145 or LRI_RS02315 or WP_003665087.1 or LRI_RS02045 or WP_016496568.1 | -
Choline Kinase | ATP + Choline => ADP + choline phosphate(1-) + H+ | cytoplasm | 2.7.1.32 | WP_016496863.1 or LRI_RS05235 | -
anteisoheptadecanoyl-Diacylglycerol kinase | 1,2-Dianteisoheptadecanoyl-sn-glycerol + ATP => ADP + H+ + 1,2-dianteisoheptadecanoyl-sn-glycerol 3-phosphate (14-methyl-hexadecanoyl, anteiso-C17) | cytoplasm | 2.7.1.107 | LRI_RS05800 or WP_041821823.1 or WP_016496917.1 or WP_003674381.1 or WP_003674233.1 | -
anteisopentadecanoyl-Diacylglycerol kinase | 1,2-Dianteisopentadecanoyl-sn-glycerol + ATP => ADP + H+ + 1,2-dianteisopentadecanoyl-sn-glycerol 3-phosphate (12-methyl-tetradecanoyl, anteiso-C15) | cytoplasm | 2.7.1.107 | WP_003674233.1 or WP_003674381.1 or WP_041821823.1 or WP_016496917.1 or LRI_RS05800 | -
isoheptadecanoyl-Diacylglycerol kinase | 1,2-Diisoheptadecanoyl-sn-glycerol + ATP => ADP + H+ + 1,2-diisoheptadecanoyl-sn-glycerol 3-phosphate (15-methyl-hexadecanoyl, iso-C17) | cytoplasm | 2.7.1.107 | LRI_RS05800 or WP_003674381.1 or WP_003674233.1 or WP_041821823.1 or WP_016496917.1 | -
isohexadecanoyl-Diacylglycerol kinase | 1,2-Diisohexadecanoyl-sn-glycerol + ATP => ADP + H+ + 1,2-diisohexadecanoyl-sn-glycerol 3-phosphate (14-methyl-pentadecanoyl, iso-C16) | cytoplasm | 2.7.1.107 | LRI_RS05800 or WP_003674381.1 or WP_003674233.1 or WP_041821823.1 or WP_016496917.1 | -
isopentadecanoyl-Diacylglycerol kinase | 1,2-Diisopentadecanoyl-sn-glycerol + ATP => ADP + H+ + 1,2-diisopentadecanoyl-sn-glycerol 3-phosphate (13-methyl-tetradecanoyl, iso-C15) | cytoplasm | 2.7.1.107 | WP_041821823.1 or WP_016496917.1 or WP_003674381.1 or WP_003674233.1 or LRI_RS05800 | -
isotetradecanoyl-Diacylglycerol kinase | 1,2-Diisotetradecanoyl-sn-glycerol + ATP => ADP + H+ + 1,2-diisotetradecanoyl-sn-glycerol 3-phosphate (12-methyl-tridecanoyl, iso-C14) | cytoplasm | 2.7.1.107 | LRI_RS05800 or WP_003674381.1 or WP_003674233.1 or WP_041821823.1 or WP_016496917.1 | -
Lysolecithin 2,3-acylmutase | 2-Acyl-Sn-Glycero-3-Phosphocholine <=> lysophosphatidylcholine | cytoplasm | - | LRI_RS07675 or LRI_RS07855 or WP_003676226.1 | -
Lysophospholipase L1 (2-acylglycerophosphoethanolamine, n-C12:0) | 1-Acyl-sn-glycero-3-phosphoethanolamine (n-C12:0) + H2O => laurate + sn-Glycero-3-phosphoethanolamine + H+ | cytoplasm | 3.1.1.5 | LRI_RS02695 or WP_016496616.1 or WP_002817475.1 or LRI_RS01470 | -
Glycerophosphodiester phosphodiesterase (Glycerophosphoethanolamine) | sn-Glycero-3-phosphoethanolamine + H2O => Ethanolamine + Glycerol 3-phosphate + H+ | cytoplasm | 3.1.4.46 | LRI_RS00365 or WP_003675480.1 | -
Lysophospholipase L1 (2-acylglycerophosphoethanolamine, n-C14:0) | 1-Acyl-sn-glycero-3-phosphoethanolamine (n-C14:0) + H2O => sn-Glycero-3-phosphoethanolamine + H+ + tetradecanoate (n-C14:0) | cytoplasm | 3.1.1.5 | LRI_RS02695 or WP_016496616.1 or WP_002817475.1 or LRI_RS01470 | -
Lysophospholipase L1 (2-acylglycerophosphoethanolamine, n-C14:1) | 1-Acyl-sn-glycero-3-phosphoethanolamine (n-C14:1) + H2O => sn-Glycero-3-phosphoethanolamine + H+ + tetradecenoate (n-C14:1) | cytoplasm | 3.1.1.5 | WP_002817475.1 or LRI_RS02695 or WP_016496616.1 or LRI_RS01470 | -
Lysophospholipase L1 (2-acylglycerophosphoethanolamine, n-C16:0) | 1-Acyl-sn-glycero-3-phosphoethanolamine (n-C16:0) + H2O => sn-Glycero-3-phosphoethanolamine + H+ + Hexadecanoate (n-C16:0) | cytoplasm | 3.1.1.5 | WP_002817475.1 or WP_016496616.1 or LRI_RS02695 or LRI_RS01470 | -
Lysophospholipase L1 (2-acylglycerophosphoethanolamine, n-C16:1) | 1-Acyl-sn-glycero-3-phosphoethanolamine (n-C16:1) + H2O => sn-Glycero-3-phosphoethanolamine + H+ + Hexadecenoate (n-C16:1) | cytoplasm | 3.1.1.5 | WP_016496616.1 or LRI_RS02695 or WP_002817475.1 or LRI_RS01470 | -
Lysophospholipase L1 (2-acylglycerophosphoethanolamine, n-C18:0) | 1-Acyl-sn-glycero-3-phosphoethanolamine (n-C18:0) + H2O => sn-Glycero-3-phosphoethanolamine + H+ + octadecanoate (n-C18:0) | cytoplasm | 3.1.1.5 | WP_016496616.1 or LRI_RS02695 or WP_002817475.1 or LRI_RS01470 | -
Lysophospholipase L1 (2-acylglycerophosphoethanolamine, n-C18:1) | 1-Acyl-sn-glycero-3-phosphoethanolamine (n-C18:1) + H2O => sn-Glycero-3-phosphoethanolamine + H+ + octadecenoate (n-C18:1) | cytoplasm | 3.1.1.5 | WP_002817475.1 or WP_016496616.1 or LRI_RS02695 or LRI_RS01470 | -
Lysophospholipase L1 (2-acylglycerophosphoglycerol, n-C12:0) | 1-Acyl-sn-glycero-3-phosphoglycerol (n-C12:0) + H2O => laurate + Glycerophosphoglycerol + H+ | cytoplasm | 3.1.1.5 | WP_002817475.1 or WP_016496616.1 or LRI_RS02695 or LRI_RS01470 | -
Glycerophosphodiester phosphodiesterase (Glycerophosphoglycerol) | Glycerophosphoglycerol + H2O => Glycerol 3-phosphate + Glycerol + H+ | cytoplasm | 3.1.4.46 | LRI_RS00365 | -
Lysophospholipase L1 (2-acylglycerophosphoglycerol, n-C14:0) | 1-Acyl-sn-glycero-3-phosphoglycerol (n-C14:0) + H2O => Glycerophosphoglycerol + H+ + tetradecanoate (n-C14:0) | cytoplasm | 3.1.1.5 | LRI_RS02695 or WP_016496616.1 or WP_002817475.1 or LRI_RS01470 | -
Lysophospholipase L1 (2-acylglycerophosphoglycerol, n-C14:1) | 1-Acyl-sn-glycero-3-phosphoglycerol (n-C14:1) + H2O => Glycerophosphoglycerol + H+ + tetradecenoate (n-C14:1) | cytoplasm | 3.1.1.5 | WP_016496616.1 or LRI_RS02695 or WP_002817475.1 or LRI_RS01470 | -
Lysophospholipase L1 (2-acylglycerophosphoglycerol, n-C16:0) | 1-Acyl-sn-glycero-3-phosphoglycerol (n-C16:0) + H2O => Glycerophosphoglycerol + H+ + Hexadecanoate (n-C16:0) | cytoplasm | 3.1.1.5 | WP_002817475.1 or WP_016496616.1 or LRI_RS02695 or LRI_RS01470 | -
Lysophospholipase L1 (2-acylglycerophosphoglycerol, n-C16:1) | 1-Acyl-sn-glycero-3-phosphoglycerol (n-C16:1) + H2O => Glycerophosphoglycerol + H+ + Hexadecenoate (n-C16:1) | cytoplasm | 3.1.1.5 | LRI_RS02695 or WP_016496616.1 or WP_002817475.1 or LRI_RS01470 | -
Lysophospholipase L1 (2-acylglycerophosphoglycerol, n-C18:0) | 1-Acyl-sn-glycero-3-phosphoglycerol (n-C18:0) + H2O => Glycerophosphoglycerol + H+ + octadecanoate (n-C18:0) | cytoplasm | 3.1.1.5 | WP_016496616.1 or LRI_RS02695 or WP_002817475.1 or LRI_RS01470 | -
Lysophospholipase L1 (2-acylglycerophosphoglycerol, n-C18:1) | 1-Acyl-sn-glycero-3-phosphoglycerol (n-C18:1) + H2O => Glycerophosphoglycerol + H+ + octadecenoate (n-C18:1) | cytoplasm | 3.1.1.5 | LRI_RS02695 or WP_016496616.1 or WP_002817475.1 or LRI_RS01470 | -
Lysophospholipase L2 (2-acylglycerophosphotidate, n-C12:0) | 2-dodecanoyl-sn-glycerol 3-phosphate + H2O => laurate + Glycerol 3-phosphate + 2 H+ | cytoplasm | 3.1.1.5 | WP_002817475.1 or WP_016496616.1 or LRI_RS02695 or LRI_RS01470 | -
Lysophospholipase L2 (2-acylglycerophosphotidate, n-C14:0) | 2-tetradecanoyl-sn-glycerol 3-phosphate + H2O => Glycerol 3-phosphate + 2 H+ + tetradecanoate (n-C14:0) | cytoplasm | 3.1.1.5 | WP_002817475.1 or WP_016496616.1 or LRI_RS02695 or LRI_RS01470 | -
Lysophospholipase L2 (2-acylglycerophosphotidate, n-C14:1) | 2-tetradec-7-enoyl-sn-glycerol 3-phosphate + H2O => Glycerol 3-phosphate + 2 H+ + tetradecenoate (n-C14:1) | cytoplasm | 3.1.1.5 | WP_016496616.1 or LRI_RS02695 or WP_002817475.1 or LRI_RS01470 | -
Lysophospholipase L2 (2-acylglycerophosphotidate, n-C16:0) | 2-hexadecanoyl-sn-glycerol 3-phosphate + H2O => Glycerol 3-phosphate + 2 H+ + Hexadecanoate (n-C16:0) | cytoplasm | 3.1.1.5 | WP_016496616.1 or LRI_RS02695 or WP_002817475.1 or LRI_RS01470 | -
Lysophospholipase L2 (2-acylglycerophosphotidate, n-C16:1) | 2-hexadec-9-enoyl-sn-glycerol 3-phosphate + H2O => Glycerol 3-phosphate + 2 H+ + Hexadecenoate (n-C16:1) | cytoplasm | 3.1.1.5 | WP_002817475.1 or WP_016496616.1 or LRI_RS02695 or LRI_RS01470 | -
Lysophospholipase L2 (2-acylglycerophosphotidate, n-C18:0) | 2-octadecanoyl-sn-glycerol 3-phosphate + H2O => Glycerol 3-phosphate + 2 H+ + octadecanoate (n-C18:0) | cytoplasm | 3.1.1.5 | LRI_RS02695 or WP_016496616.1 or WP_002817475.1 or LRI_RS01470 | -
Lysophospholipase L2 (2-acylglycerophosphotidate, n-C18:1) | 2-octadec-11-enoyl-sn-glycerol 3-phosphate + H2O => Glycerol 3-phosphate + 2 H+ + octadecenoate (n-C18:1) | cytoplasm | 3.1.1.5 | WP_016496616.1 or LRI_RS02695 or WP_002817475.1 or LRI_RS01470 | -
Lysophospholipase L2 (2-acylglycerophosphoethanolamine, n-C12:0) | 2-Acyl-sn-glycero-3-phosphoethanolamine (n-C12:0) + H2O => laurate + sn-Glycero-3-phosphoethanolamine + H+ | cytoplasm | 3.1.1.5 | WP_002817475.1 or WP_016496616.1 or LRI_RS02695 or LRI_RS01470 | -
Lysophospholipase L2 (2-acylglycerophosphoethanolamine, n-C14:0) | 2-Acyl-sn-glycero-3-phosphoethanolamine (n-C14:0) + H2O => sn-Glycero-3-phosphoethanolamine + H+ + tetradecanoate (n-C14:0) | cytoplasm | 3.1.1.5 | WP_002817475.1 or LRI_RS02695 or WP_016496616.1 or LRI_RS01470 | -
Lysophospholipase L2 (2-acylglycerophosphoethanolamine, n-C14:1) | 2-Acyl-sn-glycero-3-phosphoethanolamine (n-C14:1) + H2O => sn-Glycero-3-phosphoethanolamine + H+ + tetradecenoate (n-C14:1) | cytoplasm | 3.1.1.5 | WP_002817475.1 or LRI_RS02695 or WP_016496616.1 or LRI_RS01470 | -
Lysophospholipase L2 (2-acylglycerophosphoethanolamine, n-C16:0) | 2-Acyl-sn-glycero-3-phosphoethanolamine (n-C16:0) + H2O => sn-Glycero-3-phosphoethanolamine + H+ + Hexadecanoate (n-C16:0) | cytoplasm | 3.1.1.5 | LRI_RS02695 or WP_016496616.1 or WP_002817475.1 or LRI_RS01470 | -
Lysophospholipase L2 (2-acylglycerophosphoethanolamine, n-C16:1) | 2-Acyl-sn-glycero-3-phosphoethanolamine (n-C16:1) + H2O => sn-Glycero-3-phosphoethanolamine + H+ + Hexadecenoate (n-C16:1) | cytoplasm | 3.1.1.5 | WP_002817475.1 or WP_016496616.1 or LRI_RS02695 or LRI_RS01470 | -
Lysophospholipase L2 (2-acylglycerophosphoethanolamine, n-C18:0) | 2-Acyl-sn-glycero-3-phosphoethanolamine (n-C18:0) + H2O => sn-Glycero-3-phosphoethanolamine + H+ + octadecanoate (n-C18:0) | cytoplasm | 3.1.1.5 | LRI_RS02695 or WP_016496616.1 or WP_002817475.1 or LRI_RS01470 | -
Lysophospholipase L2 (2-acylglycerophosphoethanolamine, n-C18:1) | 2-Acyl-sn-glycero-3-phosphoethanolamine (n-C18:1) + H2O => sn-Glycero-3-phosphoethanolamine + H+ + octadecenoate (n-C18:1) | cytoplasm | 3.1.1.5 | WP_016496616.1 or LRI_RS02695 or WP_002817475.1 or LRI_RS01470 | -
Lysophospholipase L2 (2-acylglycerophosphoglycerol, n-C12:0) | 2-Acyl-sn-glycero-3-phosphoglycerol (n-C12:0) + H2O => laurate + Glycerophosphoglycerol + H+ | cytoplasm | 3.1.1.5 | WP_016496616.1 or LRI_RS02695 or WP_002817475.1 or LRI_RS01470 | -
Lysophospholipase L2 (2-acylglycerophosphoglycerol, n-C14:0) | 2-Acyl-sn-glycero-3-phosphoglycerol (n-C14:0) + H2O => Glycerophosphoglycerol + H+ + tetradecanoate (n-C14:0) | cytoplasm | 3.1.1.5 | WP_002817475.1 or WP_016496616.1 or LRI_RS02695 or LRI_RS01470 | -
Lysophospholipase L2 (2-acylglycerophosphoglycerol, n-C14:1) | 2-Acyl-sn-glycero-3-phosphoglycerol (n-C14:1) + H2O => Glycerophosphoglycerol + H+ + tetradecenoate (n-C14:1) | cytoplasm | 3.1.1.5 | WP_002817475.1 or LRI_RS02695 or WP_016496616.1 or LRI_RS01470 | -
Lysophospholipase L2 (2-acylglycerophosphoglycerol, n-C16:0) | 2-Acyl-sn-glycero-3-phosphoglycerol (n-C16:0) + H2O => Glycerophosphoglycerol + H+ + Hexadecanoate (n-C16:0) | cytoplasm | 3.1.1.5 | LRI_RS02695 or WP_016496616.1 or WP_002817475.1 or LRI_RS01470 | -
Lysophospholipase L2 (2-acylglycerophosphoglycerol, n-C16:1) | 2-Acyl-sn-glycero-3-phosphoglycerol (n-C16:1) + H2O => Glycerophosphoglycerol + H+ + Hexadecenoate (n-C16:1) | cytoplasm | 3.1.1.5 | WP_002817475.1 or LRI_RS02695 or WP_016496616.1 or LRI_RS01470 | -
Lysophospholipase L2 (2-acylglycerophosphoglycerol, n-C18:0) | 2-Acyl-sn-glycero-3-phosphoglycerol (n-C18:0) + H2O => Glycerophosphoglycerol + H+ + octadecanoate (n-C18:0) | cytoplasm | 3.1.1.5 | WP_002817475.1 or LRI_RS02695 or WP_016496616.1 or LRI_RS01470 | -
Lysophospholipase L2 (2-acylglycerophosphoglycerol, n-C18:1) | 2-Acyl-sn-glycero-3-phosphoglycerol (n-C18:1) + H2O => Glycerophosphoglycerol + H+ + octadecenoate (n-C18:1) | cytoplasm | 3.1.1.5 | WP_016496616.1 or LRI_RS02695 or WP_002817475.1 or LRI_RS01470 | -
Phosphoethanolamine Cytidyltransferase | CTP + O-phosphonatoethanaminium(1-) + H+ => CDP-ethanolamine(1-) + Diphosphate | cytoplasm | 2.7.7.14 | LRI_RS03630 | -
Alkyl Acylglycerol Phosphoethanolamine Transferase | 1-alkyl 2-acylglycerol + CDP-ethanolamine(1-) + H+ => 1-alkyl 2-acylglycerol 3-phosphoethanolamine + CMP + H2O | cytoplasm | - | LRI_RS06525 or WP_016496966.1 | -

Subsystem: Glycerophospholipid metabolism